TFA model of The Consensus Genome-Scale Metabolic Model of Yeast (SchubertP/DeleteriousGenes): Transport [ce, erm]
Organism: Saccharomyces cerevisiae S288C
61 reactions and 2 genes.

1. cerotic acid transport, cell envelope-ER membrane (tx_hexc_ce2erm)
   cerotic acid [cell envelope] ⇌ cerotic acid [endoplasmic reticulum membrane]
   MetaNetX MNXR136128

2. phosphatidate (1-16:0, 2-16:1) transport, cell envelope-ER membrane (tx_pa160161_ce2erm)
   phosphatidate (1-16:0, 2-16:1) [cell envelope] ⇌ phosphatidate (1-16:0, 2-16:1) [endoplasmic reticulum membrane]

3. phosphatidate (1-16:0, 2-18:1) transport, cell envelope-ER membrane (tx_pa160181_ce2erm)
   phosphatidate (1-16:0, 2-18:1) [cell envelope] ⇌ phosphatidate (1-16:0, 2-18:1) [endoplasmic reticulum membrane]

4. phosphatidate (1-16:1, 2-16:1) transport, cell envelope-ER membrane (tx_pa161161_ce2erm)
   phosphatidate (1-16:1, 2-16:1) [cell envelope] ⇌ phosphatidate (1-16:1, 2-16:1) [endoplasmic reticulum membrane]

5. phosphatidate (1-16:1, 2-18:1) transport, cell envelope-ER membrane (tx_pa161181_ce2erm)
   phosphatidate (1-16:1, 2-18:1) [cell envelope] ⇌ phosphatidate (1-16:1, 2-18:1) [endoplasmic reticulum membrane]

6. phosphatidate (1-18:0, 2-16:1) transport, cell envelope-ER membrane (tx_pa180161_ce2erm)
   phosphatidate (1-18:0, 2-16:1) [cell envelope] ⇌ phosphatidate (1-18:0, 2-16:1) [endoplasmic reticulum membrane]

7. phosphatidate (1-18:0, 2-18:1) transport, cell envelope-ER membrane (tx_pa180181_ce2erm)
   phosphatidate (1-18:0, 2-18:1) [cell envelope] ⇌ phosphatidate (1-18:0, 2-18:1) [endoplasmic reticulum membrane]

8. phosphatidate (1-18:1, 2-16:1) transport, cell envelope-ER membrane (tx_pa181161_ce2erm)
   phosphatidate (1-18:1, 2-16:1) [cell envelope] ⇌ phosphatidate (1-18:1, 2-16:1) [endoplasmic reticulum membrane]

9. phosphatidate (1-18:1, 2-18:1) transport, cell envelope-ER membrane (tx_pa181181_ce2erm)
   phosphatidate (1-18:1, 2-18:1) [cell envelope] ⇌ phosphatidate (1-18:1, 2-18:1) [endoplasmic reticulum membrane]

10. 1-phosphatidyl-1D-myo-inositol (1-16:0, 2-16:1) transport, ER membrane-cell envelope (tx_pail160161_erm2ce)
   1-phosphatidyl-1D-myo-inositol (1-16:0, 2-16:1) [endoplasmic reticulum membrane] ⇌ 1-phosphatidyl-1D-myo-inositol (1-16:0, 2-16:1) [cell envelope]

11. 1-phosphatidyl-1D-myo-inositol (1-16:0, 2-18:1) transport, ER membrane-cell envelope (tx_pail160181_erm2ce)
   1-phosphatidyl-1D-myo-inositol (1-16:0, 2-18:1) [endoplasmic reticulum membrane] ⇌ 1-phosphatidyl-1D-myo-inositol (1-16:0, 2-18:1) [cell envelope]

12. 1-phosphatidyl-1D-myo-inositol (1-16:1, 2-16:1) transport, ER membrane-cell envelope (tx_pail161161_erm2ce)
   1-phosphatidyl-1D-myo-inositol (1-16:1, 2-16:1) [endoplasmic reticulum membrane] ⇌ 1-phosphatidyl-1D-myo-inositol (1-16:1, 2-16:1) [cell envelope]

13. 1-phosphatidyl-1D-myo-inositol (1-16:1, 2-18:1) transport, ER membrane-cell envelope (tx_pail161181_erm2ce)
   1-phosphatidyl-1D-myo-inositol (1-16:1, 2-18:1) [endoplasmic reticulum membrane] ⇌ 1-phosphatidyl-1D-myo-inositol (1-16:1, 2-18:1) [cell envelope]

14. 1-phosphatidyl-1D-myo-inositol (1-18:0, 2-16:1) transport, ER membrane-cell envelope (tx_pail180161_erm2ce)
   1-phosphatidyl-1D-myo-inositol (1-18:0, 2-16:1) [endoplasmic reticulum membrane] ⇌ 1-phosphatidyl-1D-myo-inositol (1-18:0, 2-16:1) [cell envelope]

15. 1-phosphatidyl-1D-myo-inositol (1-18:0, 2-18:1) transport, ER membrane-cell envelope (tx_pail180181_erm2ce)
   1-phosphatidyl-1D-myo-inositol (1-18:0, 2-18:1) [endoplasmic reticulum membrane] ⇌ 1-phosphatidyl-1D-myo-inositol (1-18:0, 2-18:1) [cell envelope]

16. 1-phosphatidyl-1D-myo-inositol (1-18:1, 2-16:1) transport, ER membrane-cell envelope (tx_pail181161_erm2ce)
   1-phosphatidyl-1D-myo-inositol (1-18:1, 2-16:1) [endoplasmic reticulum membrane] ⇌ 1-phosphatidyl-1D-myo-inositol (1-18:1, 2-16:1) [cell envelope]

17. 1-phosphatidyl-1D-myo-inositol (1-18:1, 2-18:1) transport, ER membrane-cell envelope (tx_pail181181_erm2ce)
   1-phosphatidyl-1D-myo-inositol (1-18:1, 2-18:1) [endoplasmic reticulum membrane] ⇌ 1-phosphatidyl-1D-myo-inositol (1-18:1, 2-18:1) [cell envelope]

18. 1-phosphatidyl-1D-myo-inositol 4,5-bisphosphate (1-16:0, 2-16:1) transport, cell envelope-ER membrane (tx_pail45p160161_ce2erm)
   1-phosphatidyl-1D-myo-inositol 4,5-bisphosphate (1-16:0, 2-16:1) [cell envelope] ⇌ 1-phosphatidyl-1D-myo-inositol 4,5-bisphosphate (1-16:0, 2-16:1) [endoplasmic reticulum membrane]

19. 1-phosphatidyl-1D-myo-inositol 4,5-bisphosphate (1-16:0, 2-18:1) transport, cell envelope-ER membrane (tx_pail45p160181_ce2erm)
   1-phosphatidyl-1D-myo-inositol 4,5-bisphosphate (1-16:0, 2-18:1) [cell envelope] ⇌ 1-phosphatidyl-1D-myo-inositol 4,5-bisphosphate (1-16:0, 2-18:1) [endoplasmic reticulum membrane]

20. 1-phosphatidyl-1D-myo-inositol 4,5-bisphosphate (1-16:1, 2-16:1) transport, cell envelope-ER membrane (tx_pail45p161161_ce2erm)
   1-phosphatidyl-1D-myo-inositol 4,5-bisphosphate (1-16:1, 2-16:1) [cell envelope] ⇌ 1-phosphatidyl-1D-myo-inositol 4,5-bisphosphate (1-16:1, 2-16:1) [endoplasmic reticulum membrane]

21. 1-phosphatidyl-1D-myo-inositol 4,5-bisphosphate (1-16:1, 2-18:1) transport, cell envelope-ER membrane (tx_pail45p161181_ce2erm)
   1-phosphatidyl-1D-myo-inositol 4,5-bisphosphate (1-16:1, 2-18:1) [cell envelope] ⇌ 1-phosphatidyl-1D-myo-inositol 4,5-bisphosphate (1-16:1, 2-18:1) [endoplasmic reticulum membrane]

22. 1-phosphatidyl-1D-myo-inositol 4,5-bisphosphate (1-18:0, 2-16:1) transport, cell envelope-ER membrane (tx_pail45p180161_ce2erm)
   1-phosphatidyl-1D-myo-inositol 4,5-bisphosphate (1-18:0, 2-16:1) [cell envelope] ⇌ 1-phosphatidyl-1D-myo-inositol 4,5-bisphosphate (1-18:0, 2-16:1) [endoplasmic reticulum membrane]

23. 1-phosphatidyl-1D-myo-inositol 4,5-bisphosphate (1-18:0, 2-18:1) transport, cell envelope-ER membrane (tx_pail45p180181_ce2erm)
   1-phosphatidyl-1D-myo-inositol 4,5-bisphosphate (1-18:0, 2-18:1) [cell envelope] ⇌ 1-phosphatidyl-1D-myo-inositol 4,5-bisphosphate (1-18:0, 2-18:1) [endoplasmic reticulum membrane]

24. 1-phosphatidyl-1D-myo-inositol 4,5-bisphosphate (1-18:1, 2-16:1) transport, cell envelope-ER membrane (tx_pail45p181161_ce2erm)
   1-phosphatidyl-1D-myo-inositol 4,5-bisphosphate (1-18:1, 2-16:1) [cell envelope] ⇌ 1-phosphatidyl-1D-myo-inositol 4,5-bisphosphate (1-18:1, 2-16:1) [endoplasmic reticulum membrane]

25. 1-phosphatidyl-1D-myo-inositol 4,5-bisphosphate (1-18:1, 2-18:1) transport, cell envelope-ER membrane (tx_pail45p181181_ce2erm)
   1-phosphatidyl-1D-myo-inositol 4,5-bisphosphate (1-18:1, 2-18:1) [cell envelope] ⇌ 1-phosphatidyl-1D-myo-inositol 4,5-bisphosphate (1-18:1, 2-18:1) [endoplasmic reticulum membrane]

26. 1-phosphatidyl-1D-myo-inositol 4-phosphate (1-16:0, 2-16:1) transport, cell envelope-ER membrane (tx_pail4p160161_ce2erm)
   1-phosphatidyl-1D-myo-inositol 4-phosphate (1-16:0, 2-16:1) [cell envelope] ⇌ 1-phosphatidyl-1D-myo-inositol 4-phosphate (1-16:0, 2-16:1) [endoplasmic reticulum membrane]

27. 1-phosphatidyl-1D-myo-inositol 4-phosphate (1-16:0, 2-18:1) transport, cell envelope-ER membrane (tx_pail4p160181_ce2erm)
   1-phosphatidyl-1D-myo-inositol 4-phosphate (1-16:0, 2-18:1) [cell envelope] ⇌ 1-phosphatidyl-1D-myo-inositol 4-phosphate (1-16:0, 2-18:1) [endoplasmic reticulum membrane]

28. 1-phosphatidyl-1D-myo-inositol 4-phosphate (1-16:1, 2-16:1) transport, cell envelope-ER membrane (tx_pail4p161161_ce2erm)
   1-phosphatidyl-1D-myo-inositol 4-phosphate (1-16:1, 2-16:1) [cell envelope] ⇌ 1-phosphatidyl-1D-myo-inositol 4-phosphate (1-16:1, 2-16:1) [endoplasmic reticulum membrane]

29. 1-phosphatidyl-1D-myo-inositol 4-phosphate (1-16:1, 2-18:1) transport, cell envelope-ER membrane (tx_pail4p161181_ce2erm)
   1-phosphatidyl-1D-myo-inositol 4-phosphate (1-16:1, 2-18:1) [cell envelope] ⇌ 1-phosphatidyl-1D-myo-inositol 4-phosphate (1-16:1, 2-18:1) [endoplasmic reticulum membrane]

30. 1-phosphatidyl-1D-myo-inositol 4-phosphate (1-18:0, 2-16:1) transport, cell envelope-ER membrane (tx_pail4p180161_ce2erm)
   1-phosphatidyl-1D-myo-inositol 4-phosphate (1-18:0, 2-16:1) [cell envelope] ⇌ 1-phosphatidyl-1D-myo-inositol 4-phosphate (1-18:0, 2-16:1) [endoplasmic reticulum membrane]

31. 1-phosphatidyl-1D-myo-inositol 4-phosphate (1-18:0, 2-18:1) transport, cell envelope-ER membrane (tx_pail4p180181_ce2erm)
   1-phosphatidyl-1D-myo-inositol 4-phosphate (1-18:0, 2-18:1) [cell envelope] ⇌ 1-phosphatidyl-1D-myo-inositol 4-phosphate (1-18:0, 2-18:1) [endoplasmic reticulum membrane]

32. 1-phosphatidyl-1D-myo-inositol 4-phosphate (1-18:1, 2-16:1) transport, cell envelope-ER membrane (tx_pail4p181161_ce2erm)
   1-phosphatidyl-1D-myo-inositol 4-phosphate (1-18:1, 2-16:1) [cell envelope] ⇌ 1-phosphatidyl-1D-myo-inositol 4-phosphate (1-18:1, 2-16:1) [endoplasmic reticulum membrane]

33. 1-phosphatidyl-1D-myo-inositol 4-phosphate (1-18:1, 2-18:1) transport, cell envelope-ER membrane (tx_pail4p181181_ce2erm)
   1-phosphatidyl-1D-myo-inositol 4-phosphate (1-18:1, 2-18:1) [cell envelope] ⇌ 1-phosphatidyl-1D-myo-inositol 4-phosphate (1-18:1, 2-18:1) [endoplasmic reticulum membrane]

34. phosphatidylcholine (1-16:0, 2-16:1) transport, ER membrane-cell envelope (tx_pc160161_erm2ce)
   phosphatidylcholine (1-16:0, 2-16:1) [endoplasmic reticulum membrane] ⇌ phosphatidylcholine (1-16:0, 2-16:1) [cell envelope]

35. phosphatidylcholine (1-16:0, 2-18:1) transport, ER membrane-cell envelope (tx_pc160181_erm2ce)
   phosphatidylcholine (1-16:0, 2-18:1) [endoplasmic reticulum membrane] ⇌ phosphatidylcholine (1-16:0, 2-18:1) [cell envelope]

36. phosphatidylcholine (1-16:1, 2-16:1) transport, ER membrane-cell envelope (tx_pc161161_erm2ce)
   phosphatidylcholine (1-16:1, 2-16:1) [endoplasmic reticulum membrane] ⇌ phosphatidylcholine (1-16:1, 2-16:1) [cell envelope]

37. phosphatidylcholine (1-16:1, 2-18:1) transport, ER membrane-cell envelope (tx_pc161181_erm2ce)
   phosphatidylcholine (1-16:1, 2-18:1) [endoplasmic reticulum membrane] ⇌ phosphatidylcholine (1-16:1, 2-18:1) [cell envelope]

38. phosphatidylcholine (1-18:0, 2-16:1) transport, ER membrane-cell envelope (tx_pc180161_erm2ce)
   phosphatidylcholine (1-18:0, 2-16:1) [endoplasmic reticulum membrane] ⇌ phosphatidylcholine (1-18:0, 2-16:1) [cell envelope]

39. phosphatidylcholine (1-18:0, 2-18:1) transport, ER membrane-cell envelope (tx_pc180181_erm2ce)
   phosphatidylcholine (1-18:0, 2-18:1) [endoplasmic reticulum membrane] ⇌ phosphatidylcholine (1-18:0, 2-18:1) [cell envelope]

40. phosphatidylcholine (1-18:1, 2-16:1) transport, ER membrane-cell envelope (tx_pc181161_erm2ce)
   phosphatidylcholine (1-18:1, 2-16:1) [endoplasmic reticulum membrane] ⇌ phosphatidylcholine (1-18:1, 2-16:1) [cell envelope]

41. phosphatidylcholine (1-18:1, 2-18:1) transport, ER membrane-cell envelope (tx_pc181181_erm2ce)
   phosphatidylcholine (1-18:1, 2-18:1) [endoplasmic reticulum membrane] ⇌ phosphatidylcholine (1-18:1, 2-18:1) [cell envelope]

42. phosphatidylethanolamine (1-16:0, 2-16:1) transport, ER membrane-cell envelope (tx_pe160161_erm2ce)
   phosphatidylethanolamine (1-16:0, 2-16:1) [endoplasmic reticulum membrane] ⇌ phosphatidylethanolamine (1-16:0, 2-16:1) [cell envelope]
   Genes: DRS2 [YAL026C]

43. phosphatidylethanolamine (1-16:0, 2-18:1) transport, ER membrane-cell envelope (tx_pe160181_erm2ce)
   phosphatidylethanolamine (1-16:0, 2-18:1) [endoplasmic reticulum membrane] ⇌ phosphatidylethanolamine (1-16:0, 2-18:1) [cell envelope]
   Genes: DRS2 [YAL026C]

44. phosphatidylethanolamine (1-16:1, 2-16:1) transport, ER membrane-cell envelope (tx_pe161161_erm2ce)
   phosphatidylethanolamine (1-16:1, 2-16:1) [endoplasmic reticulum membrane] ⇌ phosphatidylethanolamine (1-16:1, 2-16:1) [cell envelope]
   Genes: DRS2 [YAL026C]

45. phosphatidylethanolamine (1-16:1, 2-18:1) transport, ER membrane-cell envelope (tx_pe161181_erm2ce)
   phosphatidylethanolamine (1-16:1, 2-18:1) [endoplasmic reticulum membrane] ⇌ phosphatidylethanolamine (1-16:1, 2-18:1) [cell envelope]
   Genes: DRS2 [YAL026C]

46. phosphatidylethanolamine (1-18:0, 2-16:1) transport, ER membrane-cell envelope (tx_pe180161_erm2ce)
   phosphatidylethanolamine (1-18:0, 2-16:1) [endoplasmic reticulum membrane] ⇌ phosphatidylethanolamine (1-18:0, 2-16:1) [cell envelope]
   Genes: DRS2 [YAL026C]

47. phosphatidylethanolamine (1-18:0, 2-18:1) transport, ER membrane-cell envelope (tx_pe180181_erm2ce)
   phosphatidylethanolamine (1-18:0, 2-18:1) [endoplasmic reticulum membrane] ⇌ phosphatidylethanolamine (1-18:0, 2-18:1) [cell envelope]
   Genes: DRS2 [YAL026C]

48. phosphatidylethanolamine (1-18:1, 2-16:1) transport, ER membrane-cell envelope (tx_pe181161_erm2ce)
   phosphatidylethanolamine (1-18:1, 2-16:1) [endoplasmic reticulum membrane] ⇌ phosphatidylethanolamine (1-18:1, 2-16:1) [cell envelope]
   Genes: DRS2 [YAL026C]

49. phosphatidylethanolamine (1-18:1, 2-18:1) transport, ER membrane-cell envelope (tx_pe181181_erm2ce)
   phosphatidylethanolamine (1-18:1, 2-18:1) [endoplasmic reticulum membrane] ⇌ phosphatidylethanolamine (1-18:1, 2-18:1) [cell envelope]
   Genes: DRS2 [YAL026C]

50. phosphatidyl-L-serine (1-16:0, 2-16:1) transport, ER membrane-cell envelope (tx_ps160161_erm2ce)
   phosphatidyl-L-serine (1-16:0, 2-16:1) [endoplasmic reticulum membrane] ⇌ phosphatidyl-L-serine (1-16:0, 2-16:1) [cell envelope]
   Genes: NEO1 [YIL048W]

51. phosphatidyl-L-serine (1-16:0, 2-18:1) transport, ER membrane-cell envelope (tx_ps160181_erm2ce)
   phosphatidyl-L-serine (1-16:0, 2-18:1) [endoplasmic reticulum membrane] ⇌ phosphatidyl-L-serine (1-16:0, 2-18:1) [cell envelope]
   Genes: NEO1 [YIL048W]

52. phosphatidyl-L-serine (1-16:1, 2-16:1) transport, ER membrane-cell envelope (tx_ps161161_erm2ce)
   phosphatidyl-L-serine (1-16:1, 2-16:1) [endoplasmic reticulum membrane] ⇌ phosphatidyl-L-serine (1-16:1, 2-16:1) [cell envelope]
   Genes: NEO1 [YIL048W]

53. phosphatidyl-L-serine (1-16:1, 2-18:1) transport, ER membrane-cell envelope (tx_ps161181_erm2ce)
   phosphatidyl-L-serine (1-16:1, 2-18:1) [endoplasmic reticulum membrane] ⇌ phosphatidyl-L-serine (1-16:1, 2-18:1) [cell envelope]
   Genes: NEO1 [YIL048W]

54. phosphatidyl-L-serine (1-18:0, 2-16:1) transport, ER membrane-cell envelope (tx_ps180161_erm2ce)
   phosphatidyl-L-serine (1-18:0, 2-16:1) [endoplasmic reticulum membrane] ⇌ phosphatidyl-L-serine (1-18:0, 2-16:1) [cell envelope]
   Genes: NEO1 [YIL048W]

55. phosphatidyl-L-serine (1-18:0, 2-18:1) transport, ER membrane-cell envelope (tx_ps180181_erm2ce)
   phosphatidyl-L-serine (1-18:0, 2-18:1) [endoplasmic reticulum membrane] ⇌ phosphatidyl-L-serine (1-18:0, 2-18:1) [cell envelope]
   Genes: NEO1 [YIL048W]

56. phosphatidyl-L-serine (1-18:1, 2-16:1) transport, ER membrane-cell envelope (tx_ps181161_erm2ce)
   phosphatidyl-L-serine (1-18:1, 2-16:1) [endoplasmic reticulum membrane] ⇌ phosphatidyl-L-serine (1-18:1, 2-16:1) [cell envelope]
   Genes: NEO1 [YIL048W]

57. phosphatidyl-L-serine (1-18:1, 2-18:1) transport, ER membrane-cell envelope (tx_ps181181_erm2ce)
   phosphatidyl-L-serine (1-18:1, 2-18:1) [endoplasmic reticulum membrane] ⇌ phosphatidyl-L-serine (1-18:1, 2-18:1) [cell envelope]
   Genes: NEO1 [YIL048W]

58. zymosteryl oleate transport, ER membrane-cell envelope (tx_s_3445_erm2ce)
   zymosteryl oleate [endoplasmic reticulum membrane] ⇌ zymosteryl oleate [cell envelope]

59. zymosteryl palmitoleate transport, ER membrane-cell envelope (tx_s_3446_erm2ce)
   zymosteryl palmitoleate [endoplasmic reticulum membrane] ⇌ zymosteryl palmitoleate [cell envelope]

60. lignoceric acid transport, cell envelope-ER membrane (tx_lgnc_ce2erm)
   lignoceric acid [cell envelope] → lignoceric acid [endoplasmic reticulum membrane] + flux forward coupling for R_tx_lgnc_ce2erm [cytoplasm]
   MetaNetX MNXR128298

61. lignoceric acid transport, cell envelope-ER membrane (rev) (tx_lgnc_ce2erm_REV)
   lignoceric acid [endoplasmic reticulum membrane] → lignoceric acid [cell envelope] + flux reverse coupling for R_tx_lgnc_ce2erm [cytoplasm]
   MetaNetX MNXR128298